Reactions with no subsystem in Komagataella phaffii GS115 (part 88 of 115)
Subsystem of modelPP_galactosidase (edkerk/pcSecYeastSpecies), a genome-scale metabolic model of Komagataella phaffii GS115. It holds 18090 reactions and 849 genes.

15761. r_PAS_chr3_0176_peptide_translation
   1718 H2O + 859 ATP + 859 GTP + 10 L-Tyrosyl-tRNA(Tyr) + 45 L-Alanyl-tRNA(Ala) + 11 L-Arginyl-tRNA(Arg) + 24 L-Asparaginyl-tRNA(Asn) + 7 L-Cysteinyl-tRNA(Cys) + 12 L-Glutaminyl-tRNA(Gln) + 37 Glycyl-tRNA(Gly) + 3 L-Histidyl-tRNA(His) + 28 L-Isoleucyl-tRNA(Ile) + 35 L-Leucyl-tRNA(Leu) + 29 L-Lysine-tRNA (Lys) + 10 L-Methionyl-tRNA (Met) + 15 L-Phenylalanyl-tRNA(Phe) + 13 L-Prolyl-tRNA(Pro) + 38 L-Seryl-tRNA(Ser) + 29 L-Threonyl-tRNA(Thr) + 3 L-Tryptophanyl-tRNA(Trp) + 32 L-Valyl-tRNA(Val) + 27 L-Aspartyl-tRNA(Asp) + 21 L-Glutamyl-tRNA(Glu) => 1718 H+ + 1718 Phosphate + 859 ADP + 859 GDP + 10 tRNA(Tyr) + 45 tRNA(Ala) + 11 tRNA(Arg) + 24 tRNA(Asn) + 7 tRNA(Cys) + 12 tRNA(Gln) + 37 tRNA(Gly) + 3 tRNA(His) + 28 tRNA(Ile) + 35 tRNA(Leu) + 29 tRNA(Lys) + 10 tRNA(Met) + 15 tRNA(Phe) + 13 tRNA(Pro) + 38 tRNA(Ser) + 29 tRNA(Thr) + 3 tRNA(Trp) + 32 tRNA(Val) + 27 tRNA(Asp) + 21 tRNA (Glu) + PAS_chr3_0176_peptide  (cytoplasm)

15762. r_PAS_chr3_0177_peptide_translation
   1178 H2O + 589 ATP + 589 GTP + 8 L-Tyrosyl-tRNA(Tyr) + 33 L-Alanyl-tRNA(Ala) + 11 L-Arginyl-tRNA(Arg) + 7 L-Asparaginyl-tRNA(Asn) + 2 L-Cysteinyl-tRNA(Cys) + 8 L-Glutaminyl-tRNA(Gln) + 31 Glycyl-tRNA(Gly) + L-Histidyl-tRNA(His) + 14 L-Isoleucyl-tRNA(Ile) + 31 L-Leucyl-tRNA(Leu) + 24 L-Lysine-tRNA (Lys) + 8 L-Methionyl-tRNA (Met) + 15 L-Phenylalanyl-tRNA(Phe) + 13 L-Prolyl-tRNA(Pro) + 20 L-Seryl-tRNA(Ser) + 21 L-Threonyl-tRNA(Thr) + L-Tryptophanyl-tRNA(Trp) + 27 L-Valyl-tRNA(Val) + 11 L-Aspartyl-tRNA(Asp) + 8 L-Glutamyl-tRNA(Glu) => 1178 H+ + 1178 Phosphate + 589 ADP + 589 GDP + 8 tRNA(Tyr) + 33 tRNA(Ala) + 11 tRNA(Arg) + 7 tRNA(Asn) + 2 tRNA(Cys) + 8 tRNA(Gln) + 31 tRNA(Gly) + tRNA(His) + 14 tRNA(Ile) + 31 tRNA(Leu) + 24 tRNA(Lys) + 8 tRNA(Met) + 15 tRNA(Phe) + 13 tRNA(Pro) + 20 tRNA(Ser) + 21 tRNA(Thr) + tRNA(Trp) + 27 tRNA(Val) + 11 tRNA(Asp) + 8 tRNA (Glu) + PAS_chr3_0177_peptide  (cytoplasm)

15763. r_PAS_chr3_0181_peptide_translation
   2530 H2O + 1265 ATP + 1265 GTP + 15 L-Tyrosyl-tRNA(Tyr) + 50 L-Alanyl-tRNA(Ala) + 35 L-Arginyl-tRNA(Arg) + 24 L-Asparaginyl-tRNA(Asn) + 9 L-Cysteinyl-tRNA(Cys) + 14 L-Glutaminyl-tRNA(Gln) + 44 Glycyl-tRNA(Gly) + 14 L-Histidyl-tRNA(His) + 39 L-Isoleucyl-tRNA(Ile) + 56 L-Leucyl-tRNA(Leu) + 35 L-Lysine-tRNA (Lys) + 17 L-Methionyl-tRNA (Met) + 28 L-Phenylalanyl-tRNA(Phe) + 38 L-Prolyl-tRNA(Pro) + 47 L-Seryl-tRNA(Ser) + 35 L-Threonyl-tRNA(Thr) + 4 L-Tryptophanyl-tRNA(Trp) + 52 L-Valyl-tRNA(Val) + 36 L-Aspartyl-tRNA(Asp) + 40 L-Glutamyl-tRNA(Glu) => 2530 H+ + 2530 Phosphate + 1265 ADP + 1265 GDP + 15 tRNA(Tyr) + 50 tRNA(Ala) + 35 tRNA(Arg) + 24 tRNA(Asn) + 9 tRNA(Cys) + 14 tRNA(Gln) + 44 tRNA(Gly) + 14 tRNA(His) + 39 tRNA(Ile) + 56 tRNA(Leu) + 35 tRNA(Lys) + 17 tRNA(Met) + 28 tRNA(Phe) + 38 tRNA(Pro) + 47 tRNA(Ser) + 35 tRNA(Thr) + 4 tRNA(Trp) + 52 tRNA(Val) + 36 tRNA(Asp) + 40 tRNA (Glu) + PAS_chr3_0181_peptide  (cytoplasm)

15764. r_PAS_chr3_0184_peptide_translation
   1974 H2O + 987 ATP + 987 GTP + 29 L-Tyrosyl-tRNA(Tyr) + 24 L-Alanyl-tRNA(Ala) + 14 L-Arginyl-tRNA(Arg) + 31 L-Asparaginyl-tRNA(Asn) + 6 L-Cysteinyl-tRNA(Cys) + 28 L-Glutaminyl-tRNA(Gln) + 29 Glycyl-tRNA(Gly) + 13 L-Histidyl-tRNA(His) + 26 L-Isoleucyl-tRNA(Ile) + 38 L-Leucyl-tRNA(Leu) + 42 L-Lysine-tRNA (Lys) + 11 L-Methionyl-tRNA (Met) + 21 L-Phenylalanyl-tRNA(Phe) + 23 L-Prolyl-tRNA(Pro) + 39 L-Seryl-tRNA(Ser) + 24 L-Threonyl-tRNA(Thr) + 3 L-Tryptophanyl-tRNA(Trp) + 38 L-Valyl-tRNA(Val) + 26 L-Aspartyl-tRNA(Asp) + 28 L-Glutamyl-tRNA(Glu) => 1974 H+ + 1974 Phosphate + 987 ADP + 987 GDP + 29 tRNA(Tyr) + 24 tRNA(Ala) + 14 tRNA(Arg) + 31 tRNA(Asn) + 6 tRNA(Cys) + 28 tRNA(Gln) + 29 tRNA(Gly) + 13 tRNA(His) + 26 tRNA(Ile) + 38 tRNA(Leu) + 42 tRNA(Lys) + 11 tRNA(Met) + 21 tRNA(Phe) + 23 tRNA(Pro) + 39 tRNA(Ser) + 24 tRNA(Thr) + 3 tRNA(Trp) + 38 tRNA(Val) + 26 tRNA(Asp) + 28 tRNA (Glu) + PAS_chr3_0184_peptide  (cytoplasm)

15765. r_PAS_chr3_0188_peptide_translation
   2246 H2O + 1123 ATP + 1123 GTP + 12 L-Tyrosyl-tRNA(Tyr) + 45 L-Alanyl-tRNA(Ala) + 18 L-Arginyl-tRNA(Arg) + 25 L-Asparaginyl-tRNA(Asn) + 3 L-Cysteinyl-tRNA(Cys) + 22 L-Glutaminyl-tRNA(Gln) + 42 Glycyl-tRNA(Gly) + 12 L-Histidyl-tRNA(His) + 43 L-Isoleucyl-tRNA(Ile) + 53 L-Leucyl-tRNA(Leu) + 35 L-Lysine-tRNA (Lys) + 11 L-Methionyl-tRNA (Met) + 28 L-Phenylalanyl-tRNA(Phe) + 24 L-Prolyl-tRNA(Pro) + 40 L-Seryl-tRNA(Ser) + 32 L-Threonyl-tRNA(Thr) + 6 L-Tryptophanyl-tRNA(Trp) + 46 L-Valyl-tRNA(Val) + 30 L-Aspartyl-tRNA(Asp) + 34 L-Glutamyl-tRNA(Glu) => 2246 H+ + 2246 Phosphate + 1123 ADP + 1123 GDP + 12 tRNA(Tyr) + 45 tRNA(Ala) + 18 tRNA(Arg) + 25 tRNA(Asn) + 3 tRNA(Cys) + 22 tRNA(Gln) + 42 tRNA(Gly) + 12 tRNA(His) + 43 tRNA(Ile) + 53 tRNA(Leu) + 35 tRNA(Lys) + 11 tRNA(Met) + 28 tRNA(Phe) + 24 tRNA(Pro) + 40 tRNA(Ser) + 32 tRNA(Thr) + 6 tRNA(Trp) + 46 tRNA(Val) + 30 tRNA(Asp) + 34 tRNA (Glu) + PAS_chr3_0188_peptide  (cytoplasm)

15766. r_PAS_chr3_0198_peptide_translation
   1162 H2O + 581 ATP + 581 GTP + 10 L-Tyrosyl-tRNA(Tyr) + 19 L-Alanyl-tRNA(Ala) + 14 L-Arginyl-tRNA(Arg) + 6 L-Asparaginyl-tRNA(Asn) + 7 L-Cysteinyl-tRNA(Cys) + 7 L-Glutaminyl-tRNA(Gln) + 20 Glycyl-tRNA(Gly) + 6 L-Histidyl-tRNA(His) + 27 L-Isoleucyl-tRNA(Ile) + 26 L-Leucyl-tRNA(Leu) + 8 L-Lysine-tRNA (Lys) + 7 L-Methionyl-tRNA (Met) + 21 L-Phenylalanyl-tRNA(Phe) + 14 L-Prolyl-tRNA(Pro) + 24 L-Seryl-tRNA(Ser) + 18 L-Threonyl-tRNA(Thr) + 8 L-Tryptophanyl-tRNA(Trp) + 19 L-Valyl-tRNA(Val) + 13 L-Aspartyl-tRNA(Asp) + 16 L-Glutamyl-tRNA(Glu) => 1162 H+ + 1162 Phosphate + 581 ADP + 581 GDP + 10 tRNA(Tyr) + 19 tRNA(Ala) + 14 tRNA(Arg) + 6 tRNA(Asn) + 7 tRNA(Cys) + 7 tRNA(Gln) + 20 tRNA(Gly) + 6 tRNA(His) + 27 tRNA(Ile) + 26 tRNA(Leu) + 8 tRNA(Lys) + 7 tRNA(Met) + 21 tRNA(Phe) + 14 tRNA(Pro) + 24 tRNA(Ser) + 18 tRNA(Thr) + 8 tRNA(Trp) + 19 tRNA(Val) + 13 tRNA(Asp) + 16 tRNA (Glu) + PAS_chr3_0198_peptide  (cytoplasm)

15767. r_PAS_chr3_0199_peptide_translation
   2122 H2O + 1061 ATP + 1061 GTP + 27 L-Tyrosyl-tRNA(Tyr) + 28 L-Alanyl-tRNA(Ala) + 25 L-Arginyl-tRNA(Arg) + 29 L-Asparaginyl-tRNA(Asn) + 7 L-Cysteinyl-tRNA(Cys) + 20 L-Glutaminyl-tRNA(Gln) + 26 Glycyl-tRNA(Gly) + 11 L-Histidyl-tRNA(His) + 39 L-Isoleucyl-tRNA(Ile) + 52 L-Leucyl-tRNA(Leu) + 36 L-Lysine-tRNA (Lys) + 10 L-Methionyl-tRNA (Met) + 23 L-Phenylalanyl-tRNA(Phe) + 20 L-Prolyl-tRNA(Pro) + 45 L-Seryl-tRNA(Ser) + 34 L-Threonyl-tRNA(Thr) + 6 L-Tryptophanyl-tRNA(Trp) + 27 L-Valyl-tRNA(Val) + 35 L-Aspartyl-tRNA(Asp) + 30 L-Glutamyl-tRNA(Glu) => 2122 H+ + 2122 Phosphate + 1061 ADP + 1061 GDP + 27 tRNA(Tyr) + 28 tRNA(Ala) + 25 tRNA(Arg) + 29 tRNA(Asn) + 7 tRNA(Cys) + 20 tRNA(Gln) + 26 tRNA(Gly) + 11 tRNA(His) + 39 tRNA(Ile) + 52 tRNA(Leu) + 36 tRNA(Lys) + 10 tRNA(Met) + 23 tRNA(Phe) + 20 tRNA(Pro) + 45 tRNA(Ser) + 34 tRNA(Thr) + 6 tRNA(Trp) + 27 tRNA(Val) + 35 tRNA(Asp) + 30 tRNA (Glu) + PAS_chr3_0199_peptide  (cytoplasm)

15768. r_PAS_chr3_0215_peptide_translation
   1526 H2O + 763 ATP + 763 GTP + 30 L-Tyrosyl-tRNA(Tyr) + 13 L-Alanyl-tRNA(Ala) + 22 L-Arginyl-tRNA(Arg) + 22 L-Asparaginyl-tRNA(Asn) + 8 L-Cysteinyl-tRNA(Cys) + 9 L-Glutaminyl-tRNA(Gln) + 17 Glycyl-tRNA(Gly) + 12 L-Histidyl-tRNA(His) + 19 L-Isoleucyl-tRNA(Ile) + 25 L-Leucyl-tRNA(Leu) + 24 L-Lysine-tRNA (Lys) + 9 L-Methionyl-tRNA (Met) + 29 L-Phenylalanyl-tRNA(Phe) + 15 L-Prolyl-tRNA(Pro) + 27 L-Seryl-tRNA(Ser) + 19 L-Threonyl-tRNA(Thr) + 9 L-Tryptophanyl-tRNA(Trp) + 20 L-Valyl-tRNA(Val) + 26 L-Aspartyl-tRNA(Asp) + 26 L-Glutamyl-tRNA(Glu) => 1526 H+ + 1526 Phosphate + 763 ADP + 763 GDP + 30 tRNA(Tyr) + 13 tRNA(Ala) + 22 tRNA(Arg) + 22 tRNA(Asn) + 8 tRNA(Cys) + 9 tRNA(Gln) + 17 tRNA(Gly) + 12 tRNA(His) + 19 tRNA(Ile) + 25 tRNA(Leu) + 24 tRNA(Lys) + 9 tRNA(Met) + 29 tRNA(Phe) + 15 tRNA(Pro) + 27 tRNA(Ser) + 19 tRNA(Thr) + 9 tRNA(Trp) + 20 tRNA(Val) + 26 tRNA(Asp) + 26 tRNA (Glu) + PAS_chr3_0215_peptide  (cytoplasm)

15769. r_PAS_chr3_0216_peptide_translation
   1666 H2O + 833 ATP + 833 GTP + 16 L-Tyrosyl-tRNA(Tyr) + 34 L-Alanyl-tRNA(Ala) + 21 L-Arginyl-tRNA(Arg) + 17 L-Asparaginyl-tRNA(Asn) + 5 L-Cysteinyl-tRNA(Cys) + 11 L-Glutaminyl-tRNA(Gln) + 31 Glycyl-tRNA(Gly) + 5 L-Histidyl-tRNA(His) + 24 L-Isoleucyl-tRNA(Ile) + 33 L-Leucyl-tRNA(Leu) + 28 L-Lysine-tRNA (Lys) + 6 L-Methionyl-tRNA (Met) + 22 L-Phenylalanyl-tRNA(Phe) + 20 L-Prolyl-tRNA(Pro) + 16 L-Seryl-tRNA(Ser) + 28 L-Threonyl-tRNA(Thr) + 4 L-Tryptophanyl-tRNA(Trp) + 34 L-Valyl-tRNA(Val) + 22 L-Aspartyl-tRNA(Asp) + 39 L-Glutamyl-tRNA(Glu) => 1666 H+ + 1666 Phosphate + 833 ADP + 833 GDP + 16 tRNA(Tyr) + 34 tRNA(Ala) + 21 tRNA(Arg) + 17 tRNA(Asn) + 5 tRNA(Cys) + 11 tRNA(Gln) + 31 tRNA(Gly) + 5 tRNA(His) + 24 tRNA(Ile) + 33 tRNA(Leu) + 28 tRNA(Lys) + 6 tRNA(Met) + 22 tRNA(Phe) + 20 tRNA(Pro) + 16 tRNA(Ser) + 28 tRNA(Thr) + 4 tRNA(Trp) + 34 tRNA(Val) + 22 tRNA(Asp) + 39 tRNA (Glu) + PAS_chr3_0216_peptide  (cytoplasm)

15770. r_PAS_chr3_0218_peptide_translation
   1846 H2O + 923 ATP + 923 GTP + 22 L-Tyrosyl-tRNA(Tyr) + 15 L-Alanyl-tRNA(Ala) + 28 L-Arginyl-tRNA(Arg) + 21 L-Asparaginyl-tRNA(Asn) + 5 L-Cysteinyl-tRNA(Cys) + 14 L-Glutaminyl-tRNA(Gln) + 27 Glycyl-tRNA(Gly) + 17 L-Histidyl-tRNA(His) + 37 L-Isoleucyl-tRNA(Ile) + 49 L-Leucyl-tRNA(Leu) + 31 L-Lysine-tRNA (Lys) + 6 L-Methionyl-tRNA (Met) + 26 L-Phenylalanyl-tRNA(Phe) + 27 L-Prolyl-tRNA(Pro) + 31 L-Seryl-tRNA(Ser) + 26 L-Threonyl-tRNA(Thr) + 5 L-Tryptophanyl-tRNA(Trp) + 34 L-Valyl-tRNA(Val) + 17 L-Aspartyl-tRNA(Asp) + 23 L-Glutamyl-tRNA(Glu) => 1846 H+ + 1846 Phosphate + 923 ADP + 923 GDP + 22 tRNA(Tyr) + 15 tRNA(Ala) + 28 tRNA(Arg) + 21 tRNA(Asn) + 5 tRNA(Cys) + 14 tRNA(Gln) + 27 tRNA(Gly) + 17 tRNA(His) + 37 tRNA(Ile) + 49 tRNA(Leu) + 31 tRNA(Lys) + 6 tRNA(Met) + 26 tRNA(Phe) + 27 tRNA(Pro) + 31 tRNA(Ser) + 26 tRNA(Thr) + 5 tRNA(Trp) + 34 tRNA(Val) + 17 tRNA(Asp) + 23 tRNA (Glu) + PAS_chr3_0218_peptide  (cytoplasm)

15771. r_PAS_chr3_0222_peptide_translation
   922 H2O + 461 ATP + 461 GTP + 16 L-Tyrosyl-tRNA(Tyr) + 17 L-Alanyl-tRNA(Ala) + 8 L-Arginyl-tRNA(Arg) + 10 L-Asparaginyl-tRNA(Asn) + L-Cysteinyl-tRNA(Cys) + 8 L-Glutaminyl-tRNA(Gln) + 10 Glycyl-tRNA(Gly) + 3 L-Histidyl-tRNA(His) + 12 L-Isoleucyl-tRNA(Ile) + 25 L-Leucyl-tRNA(Leu) + 10 L-Lysine-tRNA (Lys) + 5 L-Methionyl-tRNA (Met) + 14 L-Phenylalanyl-tRNA(Phe) + 14 L-Prolyl-tRNA(Pro) + 18 L-Seryl-tRNA(Ser) + 18 L-Threonyl-tRNA(Thr) + 7 L-Tryptophanyl-tRNA(Trp) + 24 L-Valyl-tRNA(Val) + 2 L-Aspartyl-tRNA(Asp) + 8 L-Glutamyl-tRNA(Glu) => 922 H+ + 922 Phosphate + 461 ADP + 461 GDP + 16 tRNA(Tyr) + 17 tRNA(Ala) + 8 tRNA(Arg) + 10 tRNA(Asn) + tRNA(Cys) + 8 tRNA(Gln) + 10 tRNA(Gly) + 3 tRNA(His) + 12 tRNA(Ile) + 25 tRNA(Leu) + 10 tRNA(Lys) + 5 tRNA(Met) + 14 tRNA(Phe) + 14 tRNA(Pro) + 18 tRNA(Ser) + 18 tRNA(Thr) + 7 tRNA(Trp) + 24 tRNA(Val) + 2 tRNA(Asp) + 8 tRNA (Glu) + PAS_chr3_0222_peptide  (cytoplasm)

15772. r_PAS_chr3_0225_peptide_translation
   1966 H2O + 983 ATP + 983 GTP + 11 L-Tyrosyl-tRNA(Tyr) + 36 L-Alanyl-tRNA(Ala) + 17 L-Arginyl-tRNA(Arg) + 25 L-Asparaginyl-tRNA(Asn) + 4 L-Cysteinyl-tRNA(Cys) + 18 L-Glutaminyl-tRNA(Gln) + 45 Glycyl-tRNA(Gly) + 13 L-Histidyl-tRNA(His) + 32 L-Isoleucyl-tRNA(Ile) + 60 L-Leucyl-tRNA(Leu) + 27 L-Lysine-tRNA (Lys) + 6 L-Methionyl-tRNA (Met) + 19 L-Phenylalanyl-tRNA(Phe) + 17 L-Prolyl-tRNA(Pro) + 46 L-Seryl-tRNA(Ser) + 21 L-Threonyl-tRNA(Thr) + L-Tryptophanyl-tRNA(Trp) + 37 L-Valyl-tRNA(Val) + 27 L-Aspartyl-tRNA(Asp) + 29 L-Glutamyl-tRNA(Glu) => 1966 H+ + 1966 Phosphate + 983 ADP + 983 GDP + 11 tRNA(Tyr) + 36 tRNA(Ala) + 17 tRNA(Arg) + 25 tRNA(Asn) + 4 tRNA(Cys) + 18 tRNA(Gln) + 45 tRNA(Gly) + 13 tRNA(His) + 32 tRNA(Ile) + 60 tRNA(Leu) + 27 tRNA(Lys) + 6 tRNA(Met) + 19 tRNA(Phe) + 17 tRNA(Pro) + 46 tRNA(Ser) + 21 tRNA(Thr) + tRNA(Trp) + 37 tRNA(Val) + 27 tRNA(Asp) + 29 tRNA (Glu) + PAS_chr3_0225_peptide  (cytoplasm)

15773. r_PAS_chr3_0226_peptide_translation
   2046 H2O + 1023 ATP + 1023 GTP + 13 L-Tyrosyl-tRNA(Tyr) + 26 L-Alanyl-tRNA(Ala) + 22 L-Arginyl-tRNA(Arg) + 19 L-Asparaginyl-tRNA(Asn) + 6 L-Cysteinyl-tRNA(Cys) + 7 L-Glutaminyl-tRNA(Gln) + 32 Glycyl-tRNA(Gly) + 6 L-Histidyl-tRNA(His) + 46 L-Isoleucyl-tRNA(Ile) + 71 L-Leucyl-tRNA(Leu) + 19 L-Lysine-tRNA (Lys) + 10 L-Methionyl-tRNA (Met) + 35 L-Phenylalanyl-tRNA(Phe) + 21 L-Prolyl-tRNA(Pro) + 58 L-Seryl-tRNA(Ser) + 36 L-Threonyl-tRNA(Thr) + 4 L-Tryptophanyl-tRNA(Trp) + 40 L-Valyl-tRNA(Val) + 19 L-Aspartyl-tRNA(Asp) + 21 L-Glutamyl-tRNA(Glu) => 2046 H+ + 2046 Phosphate + 1023 ADP + 1023 GDP + 13 tRNA(Tyr) + 26 tRNA(Ala) + 22 tRNA(Arg) + 19 tRNA(Asn) + 6 tRNA(Cys) + 7 tRNA(Gln) + 32 tRNA(Gly) + 6 tRNA(His) + 46 tRNA(Ile) + 71 tRNA(Leu) + 19 tRNA(Lys) + 10 tRNA(Met) + 35 tRNA(Phe) + 21 tRNA(Pro) + 58 tRNA(Ser) + 36 tRNA(Thr) + 4 tRNA(Trp) + 40 tRNA(Val) + 19 tRNA(Asp) + 21 tRNA (Glu) + PAS_chr3_0226_peptide  (cytoplasm)

15774. r_PAS_chr3_0230_peptide_translation
   2634 H2O + 1317 ATP + 1317 GTP + 11 L-Tyrosyl-tRNA(Tyr) + 63 L-Alanyl-tRNA(Ala) + 28 L-Arginyl-tRNA(Arg) + 30 L-Asparaginyl-tRNA(Asn) + 3 L-Cysteinyl-tRNA(Cys) + 20 L-Glutaminyl-tRNA(Gln) + 62 Glycyl-tRNA(Gly) + 7 L-Histidyl-tRNA(His) + 43 L-Isoleucyl-tRNA(Ile) + 45 L-Leucyl-tRNA(Leu) + 52 L-Lysine-tRNA (Lys) + 9 L-Methionyl-tRNA (Met) + 31 L-Phenylalanyl-tRNA(Phe) + 28 L-Prolyl-tRNA(Pro) + 45 L-Seryl-tRNA(Ser) + 42 L-Threonyl-tRNA(Thr) + L-Tryptophanyl-tRNA(Trp) + 38 L-Valyl-tRNA(Val) + 48 L-Aspartyl-tRNA(Asp) + 52 L-Glutamyl-tRNA(Glu) => 2634 H+ + 2634 Phosphate + 1317 ADP + 1317 GDP + 11 tRNA(Tyr) + 63 tRNA(Ala) + 28 tRNA(Arg) + 30 tRNA(Asn) + 3 tRNA(Cys) + 20 tRNA(Gln) + 62 tRNA(Gly) + 7 tRNA(His) + 43 tRNA(Ile) + 45 tRNA(Leu) + 52 tRNA(Lys) + 9 tRNA(Met) + 31 tRNA(Phe) + 28 tRNA(Pro) + 45 tRNA(Ser) + 42 tRNA(Thr) + tRNA(Trp) + 38 tRNA(Val) + 48 tRNA(Asp) + 52 tRNA (Glu) + PAS_chr3_0230_peptide  (cytoplasm)

15775. r_PAS_chr3_0236_peptide_translation
   1326 H2O + 663 ATP + 663 GTP + 24 L-Tyrosyl-tRNA(Tyr) + 24 L-Alanyl-tRNA(Ala) + 12 L-Arginyl-tRNA(Arg) + 9 L-Asparaginyl-tRNA(Asn) + 3 L-Cysteinyl-tRNA(Cys) + 11 L-Glutaminyl-tRNA(Gln) + 21 Glycyl-tRNA(Gly) + 10 L-Histidyl-tRNA(His) + 25 L-Isoleucyl-tRNA(Ile) + 42 L-Leucyl-tRNA(Leu) + 16 L-Lysine-tRNA (Lys) + 5 L-Methionyl-tRNA (Met) + 26 L-Phenylalanyl-tRNA(Phe) + 12 L-Prolyl-tRNA(Pro) + 16 L-Seryl-tRNA(Ser) + 26 L-Threonyl-tRNA(Thr) + 8 L-Tryptophanyl-tRNA(Trp) + 23 L-Valyl-tRNA(Val) + 8 L-Aspartyl-tRNA(Asp) + 10 L-Glutamyl-tRNA(Glu) => 1326 H+ + 1326 Phosphate + 663 ADP + 663 GDP + 24 tRNA(Tyr) + 24 tRNA(Ala) + 12 tRNA(Arg) + 9 tRNA(Asn) + 3 tRNA(Cys) + 11 tRNA(Gln) + 21 tRNA(Gly) + 10 tRNA(His) + 25 tRNA(Ile) + 42 tRNA(Leu) + 16 tRNA(Lys) + 5 tRNA(Met) + 26 tRNA(Phe) + 12 tRNA(Pro) + 16 tRNA(Ser) + 26 tRNA(Thr) + 8 tRNA(Trp) + 23 tRNA(Val) + 8 tRNA(Asp) + 10 tRNA (Glu) + PAS_chr3_0236_peptide  (cytoplasm)

15776. r_PAS_chr3_0244_peptide_translation
   478 H2O + 239 ATP + 239 GTP + 2 L-Tyrosyl-tRNA(Tyr) + 8 L-Alanyl-tRNA(Ala) + 7 L-Arginyl-tRNA(Arg) + 9 L-Asparaginyl-tRNA(Asn) + 2 L-Cysteinyl-tRNA(Cys) + 2 L-Glutaminyl-tRNA(Gln) + Glycyl-tRNA(Gly) + 3 L-Histidyl-tRNA(His) + 8 L-Isoleucyl-tRNA(Ile) + 14 L-Leucyl-tRNA(Leu) + 9 L-Lysine-tRNA (Lys) + 3 L-Methionyl-tRNA (Met) + 8 L-Phenylalanyl-tRNA(Phe) + 8 L-Prolyl-tRNA(Pro) + 3 L-Seryl-tRNA(Ser) + 6 L-Threonyl-tRNA(Thr) + L-Tryptophanyl-tRNA(Trp) + 6 L-Valyl-tRNA(Val) + 8 L-Aspartyl-tRNA(Asp) + 11 L-Glutamyl-tRNA(Glu) => 478 H+ + 478 Phosphate + 239 ADP + 239 GDP + 2 tRNA(Tyr) + 8 tRNA(Ala) + 7 tRNA(Arg) + 9 tRNA(Asn) + 2 tRNA(Cys) + 2 tRNA(Gln) + tRNA(Gly) + 3 tRNA(His) + 8 tRNA(Ile) + 14 tRNA(Leu) + 9 tRNA(Lys) + 3 tRNA(Met) + 8 tRNA(Phe) + 8 tRNA(Pro) + 3 tRNA(Ser) + 6 tRNA(Thr) + tRNA(Trp) + 6 tRNA(Val) + 8 tRNA(Asp) + 11 tRNA (Glu) + PAS_chr3_0244_peptide  (cytoplasm)

15777. r_PAS_chr3_0252_peptide_translation
   1830 H2O + 915 ATP + 915 GTP + 22 L-Tyrosyl-tRNA(Tyr) + 18 L-Alanyl-tRNA(Ala) + 20 L-Arginyl-tRNA(Arg) + 27 L-Asparaginyl-tRNA(Asn) + 4 L-Cysteinyl-tRNA(Cys) + 12 L-Glutaminyl-tRNA(Gln) + 35 Glycyl-tRNA(Gly) + 16 L-Histidyl-tRNA(His) + 30 L-Isoleucyl-tRNA(Ile) + 57 L-Leucyl-tRNA(Leu) + 23 L-Lysine-tRNA (Lys) + 11 L-Methionyl-tRNA (Met) + 21 L-Phenylalanyl-tRNA(Phe) + 16 L-Prolyl-tRNA(Pro) + 30 L-Seryl-tRNA(Ser) + 26 L-Threonyl-tRNA(Thr) + 8 L-Tryptophanyl-tRNA(Trp) + 35 L-Valyl-tRNA(Val) + 27 L-Aspartyl-tRNA(Asp) + 19 L-Glutamyl-tRNA(Glu) => 1830 H+ + 1830 Phosphate + 915 ADP + 915 GDP + 22 tRNA(Tyr) + 18 tRNA(Ala) + 20 tRNA(Arg) + 27 tRNA(Asn) + 4 tRNA(Cys) + 12 tRNA(Gln) + 35 tRNA(Gly) + 16 tRNA(His) + 30 tRNA(Ile) + 57 tRNA(Leu) + 23 tRNA(Lys) + 11 tRNA(Met) + 21 tRNA(Phe) + 16 tRNA(Pro) + 30 tRNA(Ser) + 26 tRNA(Thr) + 8 tRNA(Trp) + 35 tRNA(Val) + 27 tRNA(Asp) + 19 tRNA (Glu) + PAS_chr3_0252_peptide  (cytoplasm)

15778. r_PAS_chr3_0253_peptide_translation
   2098 H2O + 1049 ATP + 1049 GTP + 15 L-Tyrosyl-tRNA(Tyr) + 35 L-Alanyl-tRNA(Ala) + 23 L-Arginyl-tRNA(Arg) + 28 L-Asparaginyl-tRNA(Asn) + 5 L-Cysteinyl-tRNA(Cys) + 17 L-Glutaminyl-tRNA(Gln) + 36 Glycyl-tRNA(Gly) + 16 L-Histidyl-tRNA(His) + 33 L-Isoleucyl-tRNA(Ile) + 46 L-Leucyl-tRNA(Leu) + 33 L-Lysine-tRNA (Lys) + 11 L-Methionyl-tRNA (Met) + 24 L-Phenylalanyl-tRNA(Phe) + 33 L-Prolyl-tRNA(Pro) + 35 L-Seryl-tRNA(Ser) + 27 L-Threonyl-tRNA(Thr) + 5 L-Tryptophanyl-tRNA(Trp) + 36 L-Valyl-tRNA(Val) + 33 L-Aspartyl-tRNA(Asp) + 33 L-Glutamyl-tRNA(Glu) => 2098 H+ + 2098 Phosphate + 1049 ADP + 1049 GDP + 15 tRNA(Tyr) + 35 tRNA(Ala) + 23 tRNA(Arg) + 28 tRNA(Asn) + 5 tRNA(Cys) + 17 tRNA(Gln) + 36 tRNA(Gly) + 16 tRNA(His) + 33 tRNA(Ile) + 46 tRNA(Leu) + 33 tRNA(Lys) + 11 tRNA(Met) + 24 tRNA(Phe) + 33 tRNA(Pro) + 35 tRNA(Ser) + 27 tRNA(Thr) + 5 tRNA(Trp) + 36 tRNA(Val) + 33 tRNA(Asp) + 33 tRNA (Glu) + PAS_chr3_0253_peptide  (cytoplasm)

15779. r_PAS_chr3_0255_peptide_translation
   1210 H2O + 605 ATP + 605 GTP + 8 L-Tyrosyl-tRNA(Tyr) + 28 L-Alanyl-tRNA(Ala) + 13 L-Arginyl-tRNA(Arg) + 15 L-Asparaginyl-tRNA(Asn) + 2 L-Cysteinyl-tRNA(Cys) + 8 L-Glutaminyl-tRNA(Gln) + 30 Glycyl-tRNA(Gly) + 2 L-Histidyl-tRNA(His) + 19 L-Isoleucyl-tRNA(Ile) + 32 L-Leucyl-tRNA(Leu) + 23 L-Lysine-tRNA (Lys) + 6 L-Methionyl-tRNA (Met) + 23 L-Phenylalanyl-tRNA(Phe) + 14 L-Prolyl-tRNA(Pro) + 22 L-Seryl-tRNA(Ser) + 20 L-Threonyl-tRNA(Thr) + 3 L-Tryptophanyl-tRNA(Trp) + 13 L-Valyl-tRNA(Val) + 10 L-Aspartyl-tRNA(Asp) + 11 L-Glutamyl-tRNA(Glu) => 1210 H+ + 1210 Phosphate + 605 ADP + 605 GDP + 8 tRNA(Tyr) + 28 tRNA(Ala) + 13 tRNA(Arg) + 15 tRNA(Asn) + 2 tRNA(Cys) + 8 tRNA(Gln) + 30 tRNA(Gly) + 2 tRNA(His) + 19 tRNA(Ile) + 32 tRNA(Leu) + 23 tRNA(Lys) + 6 tRNA(Met) + 23 tRNA(Phe) + 14 tRNA(Pro) + 22 tRNA(Ser) + 20 tRNA(Thr) + 3 tRNA(Trp) + 13 tRNA(Val) + 10 tRNA(Asp) + 11 tRNA (Glu) + PAS_chr3_0255_peptide  (cytoplasm)

15780. r_PAS_chr3_0257_peptide_translation
   1010 H2O + 505 ATP + 505 GTP + 5 L-Tyrosyl-tRNA(Tyr) + 17 L-Alanyl-tRNA(Ala) + 13 L-Arginyl-tRNA(Arg) + 7 L-Asparaginyl-tRNA(Asn) + 4 L-Cysteinyl-tRNA(Cys) + 14 L-Glutaminyl-tRNA(Gln) + 17 Glycyl-tRNA(Gly) + 5 L-Histidyl-tRNA(His) + 16 L-Isoleucyl-tRNA(Ile) + 25 L-Leucyl-tRNA(Leu) + 23 L-Lysine-tRNA (Lys) + 9 L-Methionyl-tRNA (Met) + 4 L-Phenylalanyl-tRNA(Phe) + 17 L-Prolyl-tRNA(Pro) + 12 L-Seryl-tRNA(Ser) + 10 L-Threonyl-tRNA(Thr) + 2 L-Tryptophanyl-tRNA(Trp) + 16 L-Valyl-tRNA(Val) + 17 L-Aspartyl-tRNA(Asp) + 19 L-Glutamyl-tRNA(Glu) => 1010 H+ + 1010 Phosphate + 505 ADP + 505 GDP + 5 tRNA(Tyr) + 17 tRNA(Ala) + 13 tRNA(Arg) + 7 tRNA(Asn) + 4 tRNA(Cys) + 14 tRNA(Gln) + 17 tRNA(Gly) + 5 tRNA(His) + 16 tRNA(Ile) + 25 tRNA(Leu) + 23 tRNA(Lys) + 9 tRNA(Met) + 4 tRNA(Phe) + 17 tRNA(Pro) + 12 tRNA(Ser) + 10 tRNA(Thr) + 2 tRNA(Trp) + 16 tRNA(Val) + 17 tRNA(Asp) + 19 tRNA (Glu) + PAS_chr3_0257_peptide  (cytoplasm)

15781. r_PAS_chr3_0262_peptide_translation
   814 H2O + 407 ATP + 407 GTP + 6 L-Tyrosyl-tRNA(Tyr) + 10 L-Alanyl-tRNA(Ala) + 13 L-Arginyl-tRNA(Arg) + 10 L-Asparaginyl-tRNA(Asn) + 3 L-Cysteinyl-tRNA(Cys) + 5 L-Glutaminyl-tRNA(Gln) + 13 Glycyl-tRNA(Gly) + 4 L-Histidyl-tRNA(His) + 13 L-Isoleucyl-tRNA(Ile) + 23 L-Leucyl-tRNA(Leu) + 12 L-Lysine-tRNA (Lys) + 6 L-Methionyl-tRNA (Met) + 7 L-Phenylalanyl-tRNA(Phe) + 10 L-Prolyl-tRNA(Pro) + 11 L-Seryl-tRNA(Ser) + 11 L-Threonyl-tRNA(Thr) + 4 L-Tryptophanyl-tRNA(Trp) + 15 L-Valyl-tRNA(Val) + 13 L-Aspartyl-tRNA(Asp) + 14 L-Glutamyl-tRNA(Glu) => 814 H+ + 814 Phosphate + 407 ADP + 407 GDP + 6 tRNA(Tyr) + 10 tRNA(Ala) + 13 tRNA(Arg) + 10 tRNA(Asn) + 3 tRNA(Cys) + 5 tRNA(Gln) + 13 tRNA(Gly) + 4 tRNA(His) + 13 tRNA(Ile) + 23 tRNA(Leu) + 12 tRNA(Lys) + 6 tRNA(Met) + 7 tRNA(Phe) + 10 tRNA(Pro) + 11 tRNA(Ser) + 11 tRNA(Thr) + 4 tRNA(Trp) + 15 tRNA(Val) + 13 tRNA(Asp) + 14 tRNA (Glu) + PAS_chr3_0262_peptide  (cytoplasm)

15782. r_PAS_chr3_0264_peptide_translation
   1502 H2O + 751 ATP + 751 GTP + 11 L-Tyrosyl-tRNA(Tyr) + 21 L-Alanyl-tRNA(Ala) + 14 L-Arginyl-tRNA(Arg) + 16 L-Asparaginyl-tRNA(Asn) + L-Cysteinyl-tRNA(Cys) + 17 L-Glutaminyl-tRNA(Gln) + 18 Glycyl-tRNA(Gly) + 8 L-Histidyl-tRNA(His) + 25 L-Isoleucyl-tRNA(Ile) + 33 L-Leucyl-tRNA(Leu) + 28 L-Lysine-tRNA (Lys) + 8 L-Methionyl-tRNA (Met) + 21 L-Phenylalanyl-tRNA(Phe) + 23 L-Prolyl-tRNA(Pro) + 39 L-Seryl-tRNA(Ser) + 23 L-Threonyl-tRNA(Thr) + 5 L-Tryptophanyl-tRNA(Trp) + 23 L-Valyl-tRNA(Val) + 24 L-Aspartyl-tRNA(Asp) + 17 L-Glutamyl-tRNA(Glu) => 1502 H+ + 1502 Phosphate + 751 ADP + 751 GDP + 11 tRNA(Tyr) + 21 tRNA(Ala) + 14 tRNA(Arg) + 16 tRNA(Asn) + tRNA(Cys) + 17 tRNA(Gln) + 18 tRNA(Gly) + 8 tRNA(His) + 25 tRNA(Ile) + 33 tRNA(Leu) + 28 tRNA(Lys) + 8 tRNA(Met) + 21 tRNA(Phe) + 23 tRNA(Pro) + 39 tRNA(Ser) + 23 tRNA(Thr) + 5 tRNA(Trp) + 23 tRNA(Val) + 24 tRNA(Asp) + 17 tRNA (Glu) + PAS_chr3_0264_peptide  (cytoplasm)

15783. r_PAS_chr3_0271_peptide_translation
   2254 H2O + 1127 ATP + 1127 GTP + 30 L-Tyrosyl-tRNA(Tyr) + 31 L-Alanyl-tRNA(Ala) + 22 L-Arginyl-tRNA(Arg) + 24 L-Asparaginyl-tRNA(Asn) + 5 L-Cysteinyl-tRNA(Cys) + 19 L-Glutaminyl-tRNA(Gln) + 30 Glycyl-tRNA(Gly) + 8 L-Histidyl-tRNA(His) + 46 L-Isoleucyl-tRNA(Ile) + 59 L-Leucyl-tRNA(Leu) + 47 L-Lysine-tRNA (Lys) + 12 L-Methionyl-tRNA (Met) + 38 L-Phenylalanyl-tRNA(Phe) + 21 L-Prolyl-tRNA(Pro) + 40 L-Seryl-tRNA(Ser) + 36 L-Threonyl-tRNA(Thr) + 14 L-Tryptophanyl-tRNA(Trp) + 32 L-Valyl-tRNA(Val) + 23 L-Aspartyl-tRNA(Asp) + 26 L-Glutamyl-tRNA(Glu) => 2254 H+ + 2254 Phosphate + 1127 ADP + 1127 GDP + 30 tRNA(Tyr) + 31 tRNA(Ala) + 22 tRNA(Arg) + 24 tRNA(Asn) + 5 tRNA(Cys) + 19 tRNA(Gln) + 30 tRNA(Gly) + 8 tRNA(His) + 46 tRNA(Ile) + 59 tRNA(Leu) + 47 tRNA(Lys) + 12 tRNA(Met) + 38 tRNA(Phe) + 21 tRNA(Pro) + 40 tRNA(Ser) + 36 tRNA(Thr) + 14 tRNA(Trp) + 32 tRNA(Val) + 23 tRNA(Asp) + 26 tRNA (Glu) + PAS_chr3_0271_peptide  (cytoplasm)

15784. r_PAS_chr3_0277_peptide_translation
   1974 H2O + 987 ATP + 987 GTP + 15 L-Tyrosyl-tRNA(Tyr) + 51 L-Alanyl-tRNA(Ala) + 21 L-Arginyl-tRNA(Arg) + 22 L-Asparaginyl-tRNA(Asn) + 5 L-Cysteinyl-tRNA(Cys) + 15 L-Glutaminyl-tRNA(Gln) + 47 Glycyl-tRNA(Gly) + 12 L-Histidyl-tRNA(His) + 41 L-Isoleucyl-tRNA(Ile) + 43 L-Leucyl-tRNA(Leu) + 32 L-Lysine-tRNA (Lys) + 8 L-Methionyl-tRNA (Met) + 21 L-Phenylalanyl-tRNA(Phe) + 20 L-Prolyl-tRNA(Pro) + 26 L-Seryl-tRNA(Ser) + 17 L-Threonyl-tRNA(Thr) + 9 L-Tryptophanyl-tRNA(Trp) + 27 L-Valyl-tRNA(Val) + 31 L-Aspartyl-tRNA(Asp) + 30 L-Glutamyl-tRNA(Glu) => 1974 H+ + 1974 Phosphate + 987 ADP + 987 GDP + 15 tRNA(Tyr) + 51 tRNA(Ala) + 21 tRNA(Arg) + 22 tRNA(Asn) + 5 tRNA(Cys) + 15 tRNA(Gln) + 47 tRNA(Gly) + 12 tRNA(His) + 41 tRNA(Ile) + 43 tRNA(Leu) + 32 tRNA(Lys) + 8 tRNA(Met) + 21 tRNA(Phe) + 20 tRNA(Pro) + 26 tRNA(Ser) + 17 tRNA(Thr) + 9 tRNA(Trp) + 27 tRNA(Val) + 31 tRNA(Asp) + 30 tRNA (Glu) + PAS_chr3_0277_peptide  (cytoplasm)

15785. r_PAS_chr3_0281_peptide_translation
   802 H2O + 401 ATP + 401 GTP + 5 L-Tyrosyl-tRNA(Tyr) + 14 L-Alanyl-tRNA(Ala) + 13 L-Arginyl-tRNA(Arg) + 4 L-Asparaginyl-tRNA(Asn) + 2 L-Cysteinyl-tRNA(Cys) + 5 L-Glutaminyl-tRNA(Gln) + 11 Glycyl-tRNA(Gly) + 7 L-Histidyl-tRNA(His) + 13 L-Isoleucyl-tRNA(Ile) + 15 L-Leucyl-tRNA(Leu) + 21 L-Lysine-tRNA (Lys) + 4 L-Methionyl-tRNA (Met) + 6 L-Phenylalanyl-tRNA(Phe) + 5 L-Prolyl-tRNA(Pro) + 16 L-Seryl-tRNA(Ser) + 6 L-Threonyl-tRNA(Thr) + 5 L-Tryptophanyl-tRNA(Trp) + 9 L-Valyl-tRNA(Val) + 16 L-Aspartyl-tRNA(Asp) + 23 L-Glutamyl-tRNA(Glu) => 802 H+ + 802 Phosphate + 401 ADP + 401 GDP + 5 tRNA(Tyr) + 14 tRNA(Ala) + 13 tRNA(Arg) + 4 tRNA(Asn) + 2 tRNA(Cys) + 5 tRNA(Gln) + 11 tRNA(Gly) + 7 tRNA(His) + 13 tRNA(Ile) + 15 tRNA(Leu) + 21 tRNA(Lys) + 4 tRNA(Met) + 6 tRNA(Phe) + 5 tRNA(Pro) + 16 tRNA(Ser) + 6 tRNA(Thr) + 5 tRNA(Trp) + 9 tRNA(Val) + 16 tRNA(Asp) + 23 tRNA (Glu) + PAS_chr3_0281_peptide  (cytoplasm)

15786. r_PAS_chr3_0282_peptide_translation
   2702 H2O + 1351 ATP + 1351 GTP + 33 L-Tyrosyl-tRNA(Tyr) + 61 L-Alanyl-tRNA(Ala) + 13 L-Arginyl-tRNA(Arg) + 18 L-Asparaginyl-tRNA(Asn) + 12 L-Cysteinyl-tRNA(Cys) + 18 L-Glutaminyl-tRNA(Gln) + 62 Glycyl-tRNA(Gly) + 13 L-Histidyl-tRNA(His) + 52 L-Isoleucyl-tRNA(Ile) + 72 L-Leucyl-tRNA(Leu) + 25 L-Lysine-tRNA (Lys) + 25 L-Methionyl-tRNA (Met) + 40 L-Phenylalanyl-tRNA(Phe) + 20 L-Prolyl-tRNA(Pro) + 57 L-Seryl-tRNA(Ser) + 50 L-Threonyl-tRNA(Thr) + 15 L-Tryptophanyl-tRNA(Trp) + 46 L-Valyl-tRNA(Val) + 19 L-Aspartyl-tRNA(Asp) + 24 L-Glutamyl-tRNA(Glu) => 2702 H+ + 2702 Phosphate + 1351 ADP + 1351 GDP + 33 tRNA(Tyr) + 61 tRNA(Ala) + 13 tRNA(Arg) + 18 tRNA(Asn) + 12 tRNA(Cys) + 18 tRNA(Gln) + 62 tRNA(Gly) + 13 tRNA(His) + 52 tRNA(Ile) + 72 tRNA(Leu) + 25 tRNA(Lys) + 25 tRNA(Met) + 40 tRNA(Phe) + 20 tRNA(Pro) + 57 tRNA(Ser) + 50 tRNA(Thr) + 15 tRNA(Trp) + 46 tRNA(Val) + 19 tRNA(Asp) + 24 tRNA (Glu) + PAS_chr3_0282_peptide  (cytoplasm)

15787. r_PAS_chr3_0283_peptide_translation
   2242 H2O + 1121 ATP + 1121 GTP + 22 L-Tyrosyl-tRNA(Tyr) + 34 L-Alanyl-tRNA(Ala) + 20 L-Arginyl-tRNA(Arg) + 30 L-Asparaginyl-tRNA(Asn) + 13 L-Cysteinyl-tRNA(Cys) + 15 L-Glutaminyl-tRNA(Gln) + 35 Glycyl-tRNA(Gly) + 6 L-Histidyl-tRNA(His) + 35 L-Isoleucyl-tRNA(Ile) + 47 L-Leucyl-tRNA(Leu) + 36 L-Lysine-tRNA (Lys) + 11 L-Methionyl-tRNA (Met) + 15 L-Phenylalanyl-tRNA(Phe) + 34 L-Prolyl-tRNA(Pro) + 50 L-Seryl-tRNA(Ser) + 23 L-Threonyl-tRNA(Thr) + 13 L-Tryptophanyl-tRNA(Trp) + 47 L-Valyl-tRNA(Val) + 34 L-Aspartyl-tRNA(Asp) + 40 L-Glutamyl-tRNA(Glu) => 2242 H+ + 2242 Phosphate + 1121 ADP + 1121 GDP + 22 tRNA(Tyr) + 34 tRNA(Ala) + 20 tRNA(Arg) + 30 tRNA(Asn) + 13 tRNA(Cys) + 15 tRNA(Gln) + 35 tRNA(Gly) + 6 tRNA(His) + 35 tRNA(Ile) + 47 tRNA(Leu) + 36 tRNA(Lys) + 11 tRNA(Met) + 15 tRNA(Phe) + 34 tRNA(Pro) + 50 tRNA(Ser) + 23 tRNA(Thr) + 13 tRNA(Trp) + 47 tRNA(Val) + 34 tRNA(Asp) + 40 tRNA (Glu) + PAS_chr3_0283_peptide  (cytoplasm)

15788. r_PAS_chr3_0285_peptide_translation
   3226 H2O + 1613 ATP + 1613 GTP + 30 L-Tyrosyl-tRNA(Tyr) + 36 L-Alanyl-tRNA(Ala) + 42 L-Arginyl-tRNA(Arg) + 31 L-Asparaginyl-tRNA(Asn) + 10 L-Cysteinyl-tRNA(Cys) + 27 L-Glutaminyl-tRNA(Gln) + 46 Glycyl-tRNA(Gly) + 19 L-Histidyl-tRNA(His) + 47 L-Isoleucyl-tRNA(Ile) + 64 L-Leucyl-tRNA(Leu) + 73 L-Lysine-tRNA (Lys) + 15 L-Methionyl-tRNA (Met) + 30 L-Phenylalanyl-tRNA(Phe) + 45 L-Prolyl-tRNA(Pro) + 51 L-Seryl-tRNA(Ser) + 56 L-Threonyl-tRNA(Thr) + 9 L-Tryptophanyl-tRNA(Trp) + 56 L-Valyl-tRNA(Val) + 49 L-Aspartyl-tRNA(Asp) + 70 L-Glutamyl-tRNA(Glu) => 3226 H+ + 3226 Phosphate + 1613 ADP + 1613 GDP + 30 tRNA(Tyr) + 36 tRNA(Ala) + 42 tRNA(Arg) + 31 tRNA(Asn) + 10 tRNA(Cys) + 27 tRNA(Gln) + 46 tRNA(Gly) + 19 tRNA(His) + 47 tRNA(Ile) + 64 tRNA(Leu) + 73 tRNA(Lys) + 15 tRNA(Met) + 30 tRNA(Phe) + 45 tRNA(Pro) + 51 tRNA(Ser) + 56 tRNA(Thr) + 9 tRNA(Trp) + 56 tRNA(Val) + 49 tRNA(Asp) + 70 tRNA (Glu) + PAS_chr3_0285_peptide  (cytoplasm)

15789. r_PAS_chr3_0291_peptide_translation
   1466 H2O + 733 ATP + 733 GTP + 16 L-Tyrosyl-tRNA(Tyr) + 31 L-Alanyl-tRNA(Ala) + 18 L-Arginyl-tRNA(Arg) + 13 L-Asparaginyl-tRNA(Asn) + 6 L-Cysteinyl-tRNA(Cys) + 11 L-Glutaminyl-tRNA(Gln) + 30 Glycyl-tRNA(Gly) + 5 L-Histidyl-tRNA(His) + 23 L-Isoleucyl-tRNA(Ile) + 48 L-Leucyl-tRNA(Leu) + 20 L-Lysine-tRNA (Lys) + 14 L-Methionyl-tRNA (Met) + 17 L-Phenylalanyl-tRNA(Phe) + 17 L-Prolyl-tRNA(Pro) + 23 L-Seryl-tRNA(Ser) + 20 L-Threonyl-tRNA(Thr) + 11 L-Tryptophanyl-tRNA(Trp) + 21 L-Valyl-tRNA(Val) + 16 L-Aspartyl-tRNA(Asp) + 6 L-Glutamyl-tRNA(Glu) => 1466 H+ + 1466 Phosphate + 733 ADP + 733 GDP + 16 tRNA(Tyr) + 31 tRNA(Ala) + 18 tRNA(Arg) + 13 tRNA(Asn) + 6 tRNA(Cys) + 11 tRNA(Gln) + 30 tRNA(Gly) + 5 tRNA(His) + 23 tRNA(Ile) + 48 tRNA(Leu) + 20 tRNA(Lys) + 14 tRNA(Met) + 17 tRNA(Phe) + 17 tRNA(Pro) + 23 tRNA(Ser) + 20 tRNA(Thr) + 11 tRNA(Trp) + 21 tRNA(Val) + 16 tRNA(Asp) + 6 tRNA (Glu) + PAS_chr3_0291_peptide  (cytoplasm)

15790. r_PAS_chr3_0294_peptide_translation
   1810 H2O + 905 ATP + 905 GTP + 12 L-Tyrosyl-tRNA(Tyr) + 28 L-Alanyl-tRNA(Ala) + 25 L-Arginyl-tRNA(Arg) + 30 L-Asparaginyl-tRNA(Asn) + 7 L-Cysteinyl-tRNA(Cys) + 18 L-Glutaminyl-tRNA(Gln) + 30 Glycyl-tRNA(Gly) + 9 L-Histidyl-tRNA(His) + 37 L-Isoleucyl-tRNA(Ile) + 42 L-Leucyl-tRNA(Leu) + 25 L-Lysine-tRNA (Lys) + 9 L-Methionyl-tRNA (Met) + 11 L-Phenylalanyl-tRNA(Phe) + 18 L-Prolyl-tRNA(Pro) + 22 L-Seryl-tRNA(Ser) + 25 L-Threonyl-tRNA(Thr) + 2 L-Tryptophanyl-tRNA(Trp) + 39 L-Valyl-tRNA(Val) + 27 L-Aspartyl-tRNA(Asp) + 36 L-Glutamyl-tRNA(Glu) => 1810 H+ + 1810 Phosphate + 905 ADP + 905 GDP + 12 tRNA(Tyr) + 28 tRNA(Ala) + 25 tRNA(Arg) + 30 tRNA(Asn) + 7 tRNA(Cys) + 18 tRNA(Gln) + 30 tRNA(Gly) + 9 tRNA(His) + 37 tRNA(Ile) + 42 tRNA(Leu) + 25 tRNA(Lys) + 9 tRNA(Met) + 11 tRNA(Phe) + 18 tRNA(Pro) + 22 tRNA(Ser) + 25 tRNA(Thr) + 2 tRNA(Trp) + 39 tRNA(Val) + 27 tRNA(Asp) + 36 tRNA (Glu) + PAS_chr3_0294_peptide  (cytoplasm)

15791. r_PAS_chr3_0295_peptide_translation
   3326 H2O + 1663 ATP + 1663 GTP + 21 L-Tyrosyl-tRNA(Tyr) + 41 L-Alanyl-tRNA(Ala) + 28 L-Arginyl-tRNA(Arg) + 40 L-Asparaginyl-tRNA(Asn) + 5 L-Cysteinyl-tRNA(Cys) + 35 L-Glutaminyl-tRNA(Gln) + 63 Glycyl-tRNA(Gly) + 17 L-Histidyl-tRNA(His) + 65 L-Isoleucyl-tRNA(Ile) + 88 L-Leucyl-tRNA(Leu) + 54 L-Lysine-tRNA (Lys) + 14 L-Methionyl-tRNA (Met) + 44 L-Phenylalanyl-tRNA(Phe) + 31 L-Prolyl-tRNA(Pro) + 107 L-Seryl-tRNA(Ser) + 41 L-Threonyl-tRNA(Thr) + 5 L-Tryptophanyl-tRNA(Trp) + 51 L-Valyl-tRNA(Val) + 43 L-Aspartyl-tRNA(Asp) + 38 L-Glutamyl-tRNA(Glu) => 3326 H+ + 3326 Phosphate + 1663 ADP + 1663 GDP + 21 tRNA(Tyr) + 41 tRNA(Ala) + 28 tRNA(Arg) + 40 tRNA(Asn) + 5 tRNA(Cys) + 35 tRNA(Gln) + 63 tRNA(Gly) + 17 tRNA(His) + 65 tRNA(Ile) + 88 tRNA(Leu) + 54 tRNA(Lys) + 14 tRNA(Met) + 44 tRNA(Phe) + 31 tRNA(Pro) + 107 tRNA(Ser) + 41 tRNA(Thr) + 5 tRNA(Trp) + 51 tRNA(Val) + 43 tRNA(Asp) + 38 tRNA (Glu) + PAS_chr3_0295_peptide  (cytoplasm)

15792. r_PAS_chr3_0305_peptide_translation
   1254 H2O + 627 ATP + 627 GTP + 14 L-Tyrosyl-tRNA(Tyr) + 17 L-Alanyl-tRNA(Ala) + 14 L-Arginyl-tRNA(Arg) + 15 L-Asparaginyl-tRNA(Asn) + 3 L-Cysteinyl-tRNA(Cys) + 8 L-Glutaminyl-tRNA(Gln) + 16 Glycyl-tRNA(Gly) + 10 L-Histidyl-tRNA(His) + 17 L-Isoleucyl-tRNA(Ile) + 42 L-Leucyl-tRNA(Leu) + 25 L-Lysine-tRNA (Lys) + 8 L-Methionyl-tRNA (Met) + 16 L-Phenylalanyl-tRNA(Phe) + 11 L-Prolyl-tRNA(Pro) + 20 L-Seryl-tRNA(Ser) + 15 L-Threonyl-tRNA(Thr) + 6 L-Tryptophanyl-tRNA(Trp) + 25 L-Valyl-tRNA(Val) + 21 L-Aspartyl-tRNA(Asp) + 10 L-Glutamyl-tRNA(Glu) => 1254 H+ + 1254 Phosphate + 627 ADP + 627 GDP + 14 tRNA(Tyr) + 17 tRNA(Ala) + 14 tRNA(Arg) + 15 tRNA(Asn) + 3 tRNA(Cys) + 8 tRNA(Gln) + 16 tRNA(Gly) + 10 tRNA(His) + 17 tRNA(Ile) + 42 tRNA(Leu) + 25 tRNA(Lys) + 8 tRNA(Met) + 16 tRNA(Phe) + 11 tRNA(Pro) + 20 tRNA(Ser) + 15 tRNA(Thr) + 6 tRNA(Trp) + 25 tRNA(Val) + 21 tRNA(Asp) + 10 tRNA (Glu) + PAS_chr3_0305_peptide  (cytoplasm)

15793. r_PAS_chr3_0306_peptide_translation
   2390 H2O + 1195 ATP + 1195 GTP + 34 L-Tyrosyl-tRNA(Tyr) + 35 L-Alanyl-tRNA(Ala) + 30 L-Arginyl-tRNA(Arg) + 36 L-Asparaginyl-tRNA(Asn) + 17 L-Cysteinyl-tRNA(Cys) + 11 L-Glutaminyl-tRNA(Gln) + 32 Glycyl-tRNA(Gly) + 7 L-Histidyl-tRNA(His) + 37 L-Isoleucyl-tRNA(Ile) + 47 L-Leucyl-tRNA(Leu) + 34 L-Lysine-tRNA (Lys) + 15 L-Methionyl-tRNA (Met) + 31 L-Phenylalanyl-tRNA(Phe) + 30 L-Prolyl-tRNA(Pro) + 49 L-Seryl-tRNA(Ser) + 34 L-Threonyl-tRNA(Thr) + 6 L-Tryptophanyl-tRNA(Trp) + 37 L-Valyl-tRNA(Val) + 37 L-Aspartyl-tRNA(Asp) + 38 L-Glutamyl-tRNA(Glu) => 2390 H+ + 2390 Phosphate + 1195 ADP + 1195 GDP + 34 tRNA(Tyr) + 35 tRNA(Ala) + 30 tRNA(Arg) + 36 tRNA(Asn) + 17 tRNA(Cys) + 11 tRNA(Gln) + 32 tRNA(Gly) + 7 tRNA(His) + 37 tRNA(Ile) + 47 tRNA(Leu) + 34 tRNA(Lys) + 15 tRNA(Met) + 31 tRNA(Phe) + 30 tRNA(Pro) + 49 tRNA(Ser) + 34 tRNA(Thr) + 6 tRNA(Trp) + 37 tRNA(Val) + 37 tRNA(Asp) + 38 tRNA (Glu) + PAS_chr3_0306_peptide  (cytoplasm)

15794. r_PAS_chr3_0317_peptide_translation
   1774 H2O + 887 ATP + 887 GTP + 19 L-Tyrosyl-tRNA(Tyr) + 22 L-Alanyl-tRNA(Ala) + 20 L-Arginyl-tRNA(Arg) + 17 L-Asparaginyl-tRNA(Asn) + 10 L-Cysteinyl-tRNA(Cys) + 12 L-Glutaminyl-tRNA(Gln) + 20 Glycyl-tRNA(Gly) + 12 L-Histidyl-tRNA(His) + 30 L-Isoleucyl-tRNA(Ile) + 54 L-Leucyl-tRNA(Leu) + 30 L-Lysine-tRNA (Lys) + 10 L-Methionyl-tRNA (Met) + 23 L-Phenylalanyl-tRNA(Phe) + 19 L-Prolyl-tRNA(Pro) + 27 L-Seryl-tRNA(Ser) + 23 L-Threonyl-tRNA(Thr) + 3 L-Tryptophanyl-tRNA(Trp) + 29 L-Valyl-tRNA(Val) + 31 L-Aspartyl-tRNA(Asp) + 32 L-Glutamyl-tRNA(Glu) => 1774 H+ + 1774 Phosphate + 887 ADP + 887 GDP + 19 tRNA(Tyr) + 22 tRNA(Ala) + 20 tRNA(Arg) + 17 tRNA(Asn) + 10 tRNA(Cys) + 12 tRNA(Gln) + 20 tRNA(Gly) + 12 tRNA(His) + 30 tRNA(Ile) + 54 tRNA(Leu) + 30 tRNA(Lys) + 10 tRNA(Met) + 23 tRNA(Phe) + 19 tRNA(Pro) + 27 tRNA(Ser) + 23 tRNA(Thr) + 3 tRNA(Trp) + 29 tRNA(Val) + 31 tRNA(Asp) + 32 tRNA (Glu) + PAS_chr3_0317_peptide  (cytoplasm)

15795. r_PAS_chr3_0330_peptide_translation
   1106 H2O + 553 ATP + 553 GTP + 13 L-Tyrosyl-tRNA(Tyr) + 12 L-Alanyl-tRNA(Ala) + 13 L-Arginyl-tRNA(Arg) + 17 L-Asparaginyl-tRNA(Asn) + 4 L-Cysteinyl-tRNA(Cys) + 12 L-Glutaminyl-tRNA(Gln) + 19 Glycyl-tRNA(Gly) + 6 L-Histidyl-tRNA(His) + 12 L-Isoleucyl-tRNA(Ile) + 22 L-Leucyl-tRNA(Leu) + 16 L-Lysine-tRNA (Lys) + 4 L-Methionyl-tRNA (Met) + 19 L-Phenylalanyl-tRNA(Phe) + 9 L-Prolyl-tRNA(Pro) + 17 L-Seryl-tRNA(Ser) + 14 L-Threonyl-tRNA(Thr) + 7 L-Tryptophanyl-tRNA(Trp) + 21 L-Valyl-tRNA(Val) + 19 L-Aspartyl-tRNA(Asp) + 20 L-Glutamyl-tRNA(Glu) => 1106 H+ + 1106 Phosphate + 553 ADP + 553 GDP + 13 tRNA(Tyr) + 12 tRNA(Ala) + 13 tRNA(Arg) + 17 tRNA(Asn) + 4 tRNA(Cys) + 12 tRNA(Gln) + 19 tRNA(Gly) + 6 tRNA(His) + 12 tRNA(Ile) + 22 tRNA(Leu) + 16 tRNA(Lys) + 4 tRNA(Met) + 19 tRNA(Phe) + 9 tRNA(Pro) + 17 tRNA(Ser) + 14 tRNA(Thr) + 7 tRNA(Trp) + 21 tRNA(Val) + 19 tRNA(Asp) + 20 tRNA (Glu) + PAS_chr3_0330_peptide  (cytoplasm)

15796. r_PAS_chr3_0342_peptide_translation
   3038 H2O + 1519 ATP + 1519 GTP + 14 L-Tyrosyl-tRNA(Tyr) + 45 L-Alanyl-tRNA(Ala) + 35 L-Arginyl-tRNA(Arg) + 44 L-Asparaginyl-tRNA(Asn) + 2 L-Cysteinyl-tRNA(Cys) + 29 L-Glutaminyl-tRNA(Gln) + 56 Glycyl-tRNA(Gly) + 15 L-Histidyl-tRNA(His) + 62 L-Isoleucyl-tRNA(Ile) + 74 L-Leucyl-tRNA(Leu) + 52 L-Lysine-tRNA (Lys) + 18 L-Methionyl-tRNA (Met) + 41 L-Phenylalanyl-tRNA(Phe) + 31 L-Prolyl-tRNA(Pro) + 63 L-Seryl-tRNA(Ser) + 33 L-Threonyl-tRNA(Thr) + 3 L-Tryptophanyl-tRNA(Trp) + 51 L-Valyl-tRNA(Val) + 45 L-Aspartyl-tRNA(Asp) + 46 L-Glutamyl-tRNA(Glu) => 3038 H+ + 3038 Phosphate + 1519 ADP + 1519 GDP + 14 tRNA(Tyr) + 45 tRNA(Ala) + 35 tRNA(Arg) + 44 tRNA(Asn) + 2 tRNA(Cys) + 29 tRNA(Gln) + 56 tRNA(Gly) + 15 tRNA(His) + 62 tRNA(Ile) + 74 tRNA(Leu) + 52 tRNA(Lys) + 18 tRNA(Met) + 41 tRNA(Phe) + 31 tRNA(Pro) + 63 tRNA(Ser) + 33 tRNA(Thr) + 3 tRNA(Trp) + 51 tRNA(Val) + 45 tRNA(Asp) + 46 tRNA (Glu) + PAS_chr3_0342_peptide  (cytoplasm)

15797. r_PAS_chr3_0349_peptide_translation
   1082 H2O + 541 ATP + 541 GTP + 9 L-Tyrosyl-tRNA(Tyr) + 31 L-Alanyl-tRNA(Ala) + 14 L-Arginyl-tRNA(Arg) + 10 L-Asparaginyl-tRNA(Asn) + L-Cysteinyl-tRNA(Cys) + 8 L-Glutaminyl-tRNA(Gln) + 24 Glycyl-tRNA(Gly) + 2 L-Histidyl-tRNA(His) + 23 L-Isoleucyl-tRNA(Ile) + 28 L-Leucyl-tRNA(Leu) + 19 L-Lysine-tRNA (Lys) + 4 L-Methionyl-tRNA (Met) + 7 L-Phenylalanyl-tRNA(Phe) + 8 L-Prolyl-tRNA(Pro) + 17 L-Seryl-tRNA(Ser) + 14 L-Threonyl-tRNA(Thr) + L-Tryptophanyl-tRNA(Trp) + 19 L-Valyl-tRNA(Val) + 11 L-Aspartyl-tRNA(Asp) + 20 L-Glutamyl-tRNA(Glu) => 1082 H+ + 1082 Phosphate + 541 ADP + 541 GDP + 9 tRNA(Tyr) + 31 tRNA(Ala) + 14 tRNA(Arg) + 10 tRNA(Asn) + tRNA(Cys) + 8 tRNA(Gln) + 24 tRNA(Gly) + 2 tRNA(His) + 23 tRNA(Ile) + 28 tRNA(Leu) + 19 tRNA(Lys) + 4 tRNA(Met) + 7 tRNA(Phe) + 8 tRNA(Pro) + 17 tRNA(Ser) + 14 tRNA(Thr) + tRNA(Trp) + 19 tRNA(Val) + 11 tRNA(Asp) + 20 tRNA (Glu) + PAS_chr3_0349_peptide  (cytoplasm)

15798. r_PAS_chr3_0354_peptide_translation
   2174 H2O + 1087 ATP + 1087 GTP + 25 L-Tyrosyl-tRNA(Tyr) + 28 L-Alanyl-tRNA(Ala) + 29 L-Arginyl-tRNA(Arg) + 29 L-Asparaginyl-tRNA(Asn) + 11 L-Cysteinyl-tRNA(Cys) + 23 L-Glutaminyl-tRNA(Gln) + 23 Glycyl-tRNA(Gly) + 20 L-Histidyl-tRNA(His) + 32 L-Isoleucyl-tRNA(Ile) + 65 L-Leucyl-tRNA(Leu) + 37 L-Lysine-tRNA (Lys) + 12 L-Methionyl-tRNA (Met) + 24 L-Phenylalanyl-tRNA(Phe) + 22 L-Prolyl-tRNA(Pro) + 42 L-Seryl-tRNA(Ser) + 32 L-Threonyl-tRNA(Thr) + 7 L-Tryptophanyl-tRNA(Trp) + 31 L-Valyl-tRNA(Val) + 24 L-Aspartyl-tRNA(Asp) + 27 L-Glutamyl-tRNA(Glu) => 2174 H+ + 2174 Phosphate + 1087 ADP + 1087 GDP + 25 tRNA(Tyr) + 28 tRNA(Ala) + 29 tRNA(Arg) + 29 tRNA(Asn) + 11 tRNA(Cys) + 23 tRNA(Gln) + 23 tRNA(Gly) + 20 tRNA(His) + 32 tRNA(Ile) + 65 tRNA(Leu) + 37 tRNA(Lys) + 12 tRNA(Met) + 24 tRNA(Phe) + 22 tRNA(Pro) + 42 tRNA(Ser) + 32 tRNA(Thr) + 7 tRNA(Trp) + 31 tRNA(Val) + 24 tRNA(Asp) + 27 tRNA (Glu) + PAS_chr3_0354_peptide  (cytoplasm)

15799. r_PAS_chr3_0357_peptide_translation
   2042 H2O + 1021 ATP + 1021 GTP + 19 L-Tyrosyl-tRNA(Tyr) + 38 L-Alanyl-tRNA(Ala) + 26 L-Arginyl-tRNA(Arg) + 28 L-Asparaginyl-tRNA(Asn) + 8 L-Cysteinyl-tRNA(Cys) + 13 L-Glutaminyl-tRNA(Gln) + 36 Glycyl-tRNA(Gly) + 10 L-Histidyl-tRNA(His) + 35 L-Isoleucyl-tRNA(Ile) + 59 L-Leucyl-tRNA(Leu) + 25 L-Lysine-tRNA (Lys) + 12 L-Methionyl-tRNA (Met) + 29 L-Phenylalanyl-tRNA(Phe) + 27 L-Prolyl-tRNA(Pro) + 32 L-Seryl-tRNA(Ser) + 28 L-Threonyl-tRNA(Thr) + 11 L-Tryptophanyl-tRNA(Trp) + 30 L-Valyl-tRNA(Val) + 23 L-Aspartyl-tRNA(Asp) + 21 L-Glutamyl-tRNA(Glu) => 2042 H+ + 2042 Phosphate + 1021 ADP + 1021 GDP + 19 tRNA(Tyr) + 38 tRNA(Ala) + 26 tRNA(Arg) + 28 tRNA(Asn) + 8 tRNA(Cys) + 13 tRNA(Gln) + 36 tRNA(Gly) + 10 tRNA(His) + 35 tRNA(Ile) + 59 tRNA(Leu) + 25 tRNA(Lys) + 12 tRNA(Met) + 29 tRNA(Phe) + 27 tRNA(Pro) + 32 tRNA(Ser) + 28 tRNA(Thr) + 11 tRNA(Trp) + 30 tRNA(Val) + 23 tRNA(Asp) + 21 tRNA (Glu) + PAS_chr3_0357_peptide  (cytoplasm)